Purine catabolism in Actinobacillus pleuropneumoniae serovar 5b str. L20
Subsystem of Actinobacillus pleuropneumoniae L20 (Tharos-ux/miscoto_tp), a genome-scale metabolic model of Actinobacillus pleuropneumoniae serovar 5b str. L20. It holds 7 reactions and 5 genes.

- H2O + IMP => phosphate + Inosine in the cytosol. 5'-nucleotidase (IMP) (EC 3.1.3.5), encoded by g.1403.peg.1214 or g.1403.peg.640.
- phosphate + Inosine <=> Hypoxanthine + alpha-D-Ribose 1-phosphate in the cytosol. purine-nucleoside phosphorylase (Inosine) (EC 3.4.2.1), encoded by g.1403.peg.751.
- phosphate + Deoxyinosine <=> 2-Deoxy-D-ribose 1-phosphate + Hypoxanthine in the cytosol. purine-nucleoside phosphorylase (Deoxyinosine) (EC 3.4.2.1), encoded by g.1403.peg.751.
- phosphate + 2-deoxyadenosine <=> Adenine + 2-Deoxy-D-ribose 1-phosphate in the cytosol. purine-nucleoside phosphorylase (Deoxyadenosine) (EC 3.4.2.1), encoded by g.1403.peg.751.
- phosphate + Deoxyguanosine <=> 2-Deoxy-D-ribose 1-phosphate + Guanine in the cytosol. purine-nucleoside phosphorylase (Deoxyguanosine) (EC 3.4.2.1), encoded by g.1403.peg.751.
- phosphate + Guanosine <=> Guanine + alpha-D-Ribose 1-phosphate in the cytosol. purine-nucleoside phosphorylase (Guanosine) (EC 3.4.2.1), encoded by g.1403.peg.751.
- 5-Phospho-alpha-D-ribose 1-diphosphate + Xanthine => Diphosphate + Xanthosine 5'-phosphate in the cytosol. xanthine phosphoribosyltransferase (EC 2.4.2.22, 2.4.2.8), encoded by g.1403.peg.1246 or g.1403.peg.1255.